Path2Models BMID000000140663: Propanoate metabolism
Organism: Mycobacterium tuberculosis H37Rv
21 reactions and 57 genes.
The model assigns no subsystems; reactions are grouped by the KEGG pathway of their KEGG reaction, so a group may be only a fragment of its pathway. Arrows are two-way because the pipeline did not curate directions.

reaction | equation | compartment | EC | gene rule | PMID
MNXR341_i: Acetyl-CoA:acetyl-CoA C-acetyltransferase | CoA + acetoacetyl-CoA(4-) <=> 2 acetyl-CoA(4-) | intracellular | 2.3.1.16, 2.3.1.9 | fadA2 [Rv0243] or Rv0859 or Rv0914c or fadA3 [Rv1074c] or Rv1135A or fadA4 [Rv1323] or Rv1867 or ltp3 [Rv3523] or fadA5 [Rv3546] or fadA6 [Rv3556c] | -
MNXR3607_i: 3-Oxopropanoate:NAD+ oxidoreductase (decarboxylating, CoA-acetylating) | CoA + 3-oxopropanoate + NAD(+) <=> NADH(2-) + CO(2) + acetyl-CoA(4-) | intracellular | 1.2.1.-, 1.2.1.18, 1.2.1.27 | mmsA [Rv0753c] | -
MNXR5704_i: 3-Oxopropanoate:NADP+ oxidoreductase (decarboxylating, CoA-acetylating) | CO(2) + acetyl-CoA(4-) + NADPH <=> CoA + 3-oxopropanoate + NADP(+) | intracellular | 1.2.1.-, 1.2.1.18 | mmsA [Rv0753c] | -
MNXR32735_i: beta-alanine:2-oxoglutarate aminotransferase | 3-oxopropanoate + L-glutamate <=> beta-alanine zwitterion + 2-oxoglutarate | intracellular | 2.6.1.19, 2.6.1.55 | gabT [Rv2589] | -
MNXR738_i: L-Alanine:3-oxopropanoate aminotransferase | 3-oxopropanoate + L-alanine zwitterion <=> beta-alanine zwitterion + pyruvate | intracellular | 2.6.1.18 | gabT [Rv2589] | -
MNXR8994_i: 3-oxopropanoate:NADP+ oxidoreductase (CoA-malonylating) | H(+) + malonyl-CoA(5-) + NADPH <=> CoA + 3-oxopropanoate + NADP(+) | intracellular | 1.2.1.-, 1.2.1.18, 1.2.1.75 | mmsA [Rv0753c] | -
MNXR358_i: Acetyl-CoA:carbon-dioxide ligase (ADP-forming) | H(+) + malonyl-CoA(5-) + ADP + phosphate <=> acetyl-CoA(4-) + ATP + bicarbonate | intracellular | 6.4.1.2 | accD3 [Rv0904c] or accA1 [Rv2501c] or accA3 [Rv3285] | -
MNXR4384_i: Propanoyl-CoA:carbon-dioxide ligase (ADP-forming) | H(+) + (S)-methylmalonyl-CoA(5-) + ADP + phosphate <=> ATP + bicarbonate + propionyl-CoA(4-) | intracellular | 6.4.1.3 | accA2 [Rv0973c] or accD5 [Rv3280] | -
MNXR3609_i: (S)-Methylmalonate semialdehyde:NAD+ oxidoreductase (CoA-propanoylating) | CoA + NAD(+) + (S)-methylmalonate semialdehyde <=> NADH(2-) + CO(2) + propionyl-CoA(4-) | intracellular | 1.2.1.27 | mmsA [Rv0753c] | -
MNXR15324_i: 3-Oxopropanoate:NAD+ oxidoreductase (decarboxylating, CoA-acetylating) | H(+) + NADH(2-) + (R)-methylmalonyl-CoA(5-) <=> CoA + NAD(+) + (S)-methylmalonate semialdehyde | intracellular | 1.2.1.18 | mmsA [Rv0753c] | -
MNXR4501_i: propanoyl-CoA:phosphate propanoyltransferase | CoA + propanoyl phosphate <=> propionyl-CoA(4-) + phosphate | intracellular | 2.3.1.8, 2.3.1.n10 | pta [Rv0408] | -
MNXR5630_i: Propionyladenylate:CoA propionyltransferase | H(+) + AMP + propionyl-CoA(4-) <=> CoA + propanoyl-AMP(1-) | intracellular | 6.2.1.1, 6.2.1.17 | acs [Rv3667] | -
MNXR5887_i: ATP:propanoate adenylyltransferase | H(+) + ATP + propionate <=> diphosphate(3-) + propanoyl-AMP(1-) | intracellular | 2.8.3.1, 6.2.1.1, 6.2.1.17 | acs [Rv3667] | -
MNXR59645_i: Propanoyl-CoA:(acceptor) 2,3-oxidoreductase | Electron-transferring flavoprotein + propionyl-CoA(4-) <=> a reduced electron-transfer flavoprotein + acryloyl-CoA(4-) | intracellular | 1.3.8.7, 1.3.99.3 | fadE1 [Rv0131c] or fadE2 [Rv0154c] or fadE4 [Rv0231] or fadE13 [Rv0975c] or fadE23 [Rv3140] | -
MNXR4458_i: 3-Hydroxypropionyl-CoA hydro-lyase | H2O + acryloyl-CoA(4-) <=> 3-hydroxypropanoyl-CoA(4-) | intracellular | 4.2.1.116, 4.2.1.17 | echA1 [Rv0222] or echA2 [Rv0456c] or echA3 [Rv0632c] or echA4 [Rv0673] or echA5 [Rv0675] or fadB [Rv0860] or echA6 [Rv0905] or echA7 [Rv0971c] or echA8 [Rv1070c] or echA9 [Rv1071c] or echA11 [Rv1141c] or echA10 [Rv1142c] or echA12 [Rv1472] or echA13 [Rv1935c] or echA14 [Rv2486] or echA15 [Rv2679] or echA16 [Rv2831] or echA17 [Rv3039c] or echA18 [Rv3373] or Rv3374 or echA19 [Rv3516] or echA20 [Rv3550] or echA21 [Rv3774] | -
MNXR160_i: R03158 | H(+) + CoA + 3-hydroxypropanoate <=> 3-hydroxypropanoyl-CoA(4-) + H2O | intracellular | 3.1.2.4 | Rv0852 or Rv1549 or fadD11 [Rv1550] or fadD18 [Rv3513c] | -
MNXR3440_i: 2-Hydroxybutane-1,2,3-tricarboxylate hydro-lyase | (2R,3S)-2-methylcitrate <=> (Z)-but-2-ene-1,2,3-tricarboxylate + H2O | intracellular | 4.2.1.79 | prpD [Rv1130] | -
MNXR4375_i: ATP:propanoate phosphotransferase | ATP + propionate <=> propanoyl phosphate + ADP | intracellular | 2.7.2.1, 2.7.2.15 | ackA [Rv0409] | -
MNXR4958_i: Succinate:CoA ligase (ADP-forming) | ADP + phosphate + succinyl-CoA(5-) <=> CoA + succinate(2-) + ATP | intracellular | 6.2.1.4, 6.2.1.5 | sucC [Rv0951] or sucD [Rv0952] | -
MNXR55927_i: Succinate:CoA ligase (GDP-forming) | H(+) + CoA + succinate(2-) + GTP <=> GDP(2-) + phosphate + succinyl-CoA(5-) | intracellular | 6.2.1.4 | sucC [Rv0951] or sucD [Rv0952] | -
MNXR3604_i: (R)-Methylmalonyl-CoA CoA-carbonylmutase | succinyl-CoA(5-) <=> (R)-methylmalonyl-CoA(5-) | intracellular | 5.4.99.2 | mutA [Rv1492] or mutB [Rv1493] | -

Genes: sucC, sucD, fadA2, Rv0859, Rv0914c, fadA3, Rv1135A, fadA4, Rv1867, ltp3, fadA5, fadA6, mutA, mutB, accA2, accD5, mmsA, echA1, echA2, echA3, echA4, echA5, fadB, echA6, echA7, echA8, echA9, echA11, echA10, echA12, echA13, echA14, echA15, echA16, echA17, echA18, Rv3374, echA19, echA20, echA21, gabT, accD3, accA1, accA3, pta, prpD, acs, ackA, fadE1, fadE2, fadE4, fadE13, fadE23, Rv0852, Rv1549, fadD11, fadD18